Glycine, serine, alanine, and threonine metabolism in Brevibacillus brevis NBRC 100599
Subsystem of AGORA2 Brevibacillus brevis NBRC 100599, a genome-scale metabolic model of Brevibacillus brevis NBRC 100599, version 2.01. It holds 25 reactions and 39 genes.

1. aspartate kinase, irreversible (ASPKi)
   L-aspartate + ATP -> 4-Phospho-L-aspartate + ADP  (cytosol)
   Genes: 358681.3.1671.peg or 358681.3.3393.peg or 358681.3.4782.peg

2. aspartate-semialdehyde dehydrogenase (ASAD), EC 1.2.1.11
   L-Aspartate 4-semialdehyde + NADP+ + phosphate <-> 4-Phospho-L-aspartate + H+ + NADPH  (cytosol)
   Genes: 358681.3.3394_2.peg
   MetaNetX MNXR832

3. Choline sulfate sulfohydrolase (CHOLSH), EC 3.1.6.6
   Choline sulfate + H2O -> Choline + H+ + sulfate  (cytosol)
   Genes: g.1051.peg.5433
   MetaNetX MNXR1156

4. choline dehydrogenase (CHOLD), EC 1.1.1.-, 1.1.1.1
   Choline + NAD+ -> betaine aldehyde + H+ + NADH  (cytosol)
   Genes: g.1051.peg.345 or (g.1051.peg.4958 or g.1051.peg.4271 or g.1051.peg.5299)
   Rhea 33054; KEGG R08557; MetaNetX MNXR96697

5. pro-D[c]:oxygen oxidoreductase (deaminating) (D_PROHOX), EC 1.4.3.3
   O2 + D-proline -> 1-pyrroline-2-carboxylate + Hydrogen peroxide + H+  (cytosol)
   Genes: g.1051.peg.3842
   MetaNetX MNXR68756

6. homoserine dehydrogenase (NADH) (HSDx), EC 1.1.1.3
   L-homoserine + NAD+ <-> L-Aspartate 4-semialdehyde + H+ + NADH  (cytosol)
   Genes: 358681.3.1845.peg or 358681.3.3004.peg or 358681.3.3059.peg or 358681.3.3725.peg
   MetaNetX MNXR3044

7. homoserine dehydrogenase (NADPH) (HSDy), EC 1.1.1.3
   L-homoserine + NADP+ <-> L-Aspartate 4-semialdehyde + H+ + NADPH  (cytosol)
   Genes: 358681.3.1845.peg or 358681.3.3004.peg or 358681.3.3059.peg or 358681.3.3725.peg
   MetaNetX MNXR3045

8. homoserine kinase (HSK), EC 2.7.1.39
   ATP + L-homoserine -> ADP + H+ + O-phosphonato-L-homoserine(2-)  (cytosol)
   Genes: 358681.3.1847_6.peg
   Rhea 13988; KEGG R01771; MetaNetX MNXR100737

9. Threonine Synthase (THRS), EC 4.2.3.1
   H2O + O-phosphonato-L-homoserine(2-) -> phosphate + L-threonine  (cytosol)
   Genes: 358681.3.1846.peg
   KEGG R01466; MetaNetX MNXR104846

10. Threonine Aldolase (THRAr), EC 4.1.2.5
   L-threonine <-> Acetaldehyde + Glycine  (cytosol)
   Genes: 358681.3.320.peg or 358681.3.3281.peg or 358681.3.5131.peg
   MetaNetX MNXR5055

11. glycine-cleavage complex (GCCa), EC 1.4.4.2
   Glycine + H+ + Lipoylprotein -> S-Aminomethyldihydrolipoylprotein + CO2  (cytosol)
   Genes: (g.1051.peg.1010 or g.1051.peg.5591) or (g.1051.peg.1001 or g.1051.peg.5726)
   MetaNetX MNXR55549

12. glycine cleavage complex (GCCb), EC 2.1.2.10
   S-Aminomethyldihydrolipoylprotein + 5,6,7,8-Tetrahydrofolate -> Dihydrolipolprotein + 5,10-Methylenetetrahydrofolate + Ammonium  (cytosol)
   Genes: (g.1051.peg.4184 and g.1051.peg.1845) or g.1051.peg.5358
   MetaNetX MNXR82977

13. glycine-cleavage complex (GCCc), EC 1.8.1.4
   Dihydrolipolprotein + NAD+ -> H+ + Lipoylprotein + NADH  (cytosol)
   Genes: (g.1051.peg.4184 and unknown gene) or ((g.1051.peg.1001 or g.1051.peg.5726) and g.1051.peg.4184 and (g.1051.peg.1010 or g.1051.peg.5591))
   MetaNetX MNXR2572

14. glycine C-acetyltransferase (GLYAT), EC 2.3.1.29
   Acetyl-CoA + Glycine <-> L-2-amino-3-oxobutanoic acid + CoA  (cytosol)
   Genes: 358681.3.2583_4.peg
   MetaNetX MNXR69171

15. L-threonine dehydrogenase (THRD), EC 1.1.1.103
   NAD+ + L-threonine -> L-2-amino-3-oxobutanoic acid + H+ + NADH  (cytosol)
   Genes: 358681.3.2584.peg
   MetaNetX MNXR69968

16. L-Threonine Deaminase (THRD_L), EC 4.3.1.19
   L-threonine -> 2-Oxobutanoate + Ammonium  (cytosol)
   Genes: 358681.3.987_3.peg
   KEGG R00996; MetaNetX MNXR104714

17. Phosphoserine Transaminase (PSERT), EC 2.6.1.52
   3-phosphonatooxypyruvate(3-) + L-glutamate -> 2-Oxoglutarate + O-Phospho-L-serine  (cytosol)
   Genes: 358681.3.2408_5.peg
   Rhea 14332; KEGG R04173; MetaNetX MNXR103225

18. Phosphoserine Phosphatase (L-Serine) (PSP_L), EC 3.1.3.3
   H2O + O-Phospho-L-serine -> phosphate + L-serine  (cytosol)
   Genes: 358681.3.2404_4.peg or 358681.3.5532_4.peg
   Rhea 21211; KEGG R00582; MetaNetX MNXR103260

19. L-Serine hydro-lyase (adding homocysteine) (CYSTS2)
   Hydrogen sulfide + L-serine -> L-cysteine + H2O  (cytosol)
   Genes: g.1051.peg.4868
   MetaNetX MNXR35532

20. glycine hydroxymethyltransferase (GHMT2)
   L-serine + 5,6,7,8-Tetrahydrofolate -> Glycine + H2O + 5,10-Methylenetetrahydrofolate  (cytosol)
   Genes: 358681.3.2733.peg or 358681.3.5404.peg

21. serine-pyruvate aminotransferase (SPTc), EC 2.6.1.51
   Pyruvate + L-serine <-> L-alanine + 3-hydroxypyruvate  (cytosol)
   Genes: g.1051.peg.579 and g.1051.peg.579
   KEGG R00585; MetaNetX MNXR104504

22. glycerate dehydrogenase (GLYD), EC 1.1.1.29
   H+ + 3-hydroxypyruvate + NADH <-> D-glycerate + NAD+  (cytosol)
   Genes: g.1051.peg.4244 or g.1051.peg.4244 or g.1051.peg.4244
   MetaNetX MNXR2769

23. Glycerate dehydrogenase (NADP) (GLYDy), EC 1.1.1.79, 1.1.1.81
   H+ + 3-hydroxypyruvate + NADPH <-> D-glycerate + NADP+  (cytosol)
   Genes: g.1051.peg.4244 or g.1051.peg.4244
   MetaNetX MNXR3016

24. sarcosine oxidase (SARCOX), EC 1.5.3.1
   H2O + O2 + Sarcosine -> formaldehyde + Glycine + Hydrogen peroxide  (cytosol)
   Genes: unknown gene and g.1051.peg.3731
   MetaNetX MNXR4772

25. d_Serine deaminase (SERD_D), EC 4.3.1.18
   D-serine -> Ammonium + Pyruvate  (cytosol)
   Genes: g.1051.peg.1631
   MetaNetX MNXR84189